De Novo Triacylglycerol Biosynthesis TG(15:0/14:0/18:4(6Z,9Z,12Z,15Z)) (SMP0151439)

Organism: Bos taurus
Category: Metabolite Pathway / Metabolic
Propagated by homology from SMP0016944

Summary:
A triglyceride (TG, triacylglycerol, TAG, or triacylglyceride) is an ester derived from glycerol and three fatty acids. Triglycerides are the main constituents of body fat in humans and other animals, as well as vegetable fat. They are also present in the blood to enable the bidirectional transference of adipose fat and blood glucose from the liver, and are a major component of human skin oils. (Wikipedia) De novo biosynthesis of triglycerides is also known as the phosphatidic acid pathway, and it is mainly associated with the liver and adipose tissue. All membrane-localized enzymes are coloured dark green in the image. First, dihydroxyacetone phosphate (or glycerone phosphate) from glycolysis is used by the cytosolic enzyme glycerol-3-phosphate dehydrogenase [NAD(+)] to synthesize sn-glycerol 3-phosphate. Second, the mitochondrial outer membrane enzyme glycerol-3-phosphate acyltransferase esterifies an acyl-group to the sn-1 position of sn-glycerol 3-phosphate to form 1-acyl-sn-glycerol 3-phosphate (lysophosphatidic acid or LPA). The next three steps are localized to the endoplasmic reticulum membrane. The enzyme 1-acyl-sn-glycerol-3-phosphate acyltransferase converts LPA into phosphatidic acid (1,2-diacyl-sn-glycerol 3-phosphate) by esterifying an acyl-group to the sn-2 position of the glycerol backbone. Next, magnesium-dependent phosphatidate phosphatase catalyzes the conversion of phosphatidic acid into diacylglycerol. Last, the enzyme diacylglycerol O-acyltransferase synthesizes triacylglycerol from diacylglycerol and a fatty acyl-CoA.

Reactions among these elements:
1. Dihydroxyacetone phosphate + NADH => Glycerol 3-phosphate + NAD; catalysed by Glycerol-3-phosphate dehydrogenase [NAD(+)], cytoplasmic (GPD1)
2. Pentadecanoyl-CoA + Glycerol 3-phosphate => Coenzyme A + LysoPA(15:0/0:0); catalysed by Glycerol-3-phosphate acyltransferase (GNPAT), glycerol-3-phosphate acyltransferase
3. LysoPA(15:0/0:0) + Tetradecanoyl-CoA  => Coenzyme A + PA(15:0/14:0); catalysed by 1-Acyl-sn-glycerol-3-phosphate acyltransferase
4. PA(15:0/14:0) + Water => DG(15:0/14:0/0:0) + Phosphate; catalysed by Phosphatidate phosphatase
5. DG(15:0/14:0/0:0) + Stearidonoyl-CoA => TG(15:0/14:0/18:4(6Z,9Z,12Z,15Z)) + Coenzyme A; catalysed by Diacylglycerol O-acyltransferase

Proteins:
Glycerol-3-phosphate dehydrogenase [NAD(+)], cytoplasmic (GPD1, Q5EA88)

Metabolites:
Coenzyme A; DG(15:0/14:0/0:0); Dihydroxyacetone phosphate; Glycerol 3-phosphate; Hydrogen Ion; LysoPA(15:0/0:0); NAD; NADH; PA(15:0/14:0); Pentadecanoyl-CoA; Phosphate; Stearidonoyl-CoA; Tetradecanoyl-CoA ; TG(15:0/14:0/18:4(6Z,9Z,12Z,15Z)); Water

References:
PMID 16305752, PMID 16276094, PMID 11860120, PMID 19393038, PMID 11827942, PMID 12077321